Drug metabolism in Escherichia coli FVEC1412
Subsystem of AGORA2 Escherichia coli FVEC1412, a genome-scale metabolic model of Escherichia coli FVEC1412, version 2.01. It holds 185 reactions and 4 genes.

- 1-hydroxy S-ibuprofen-glucuronide + Water => 1-hydroxy S-ibuprofen + D-glucuronate + proton in the cytosol. 1-hydroxy S-ibuprofen beta-glucuronidase, encoded by 656380.3.3050_56.peg.
- 1-OH-midazolam-glucuronide + Water => 1-OH-midazolam + D-glucuronate in the cytosol. 1-OH-midazolam-glucuronide beta-glucuronidase, encoded by 656380.3.3050_56.peg.
- 2-hydroxy-atorvastatin-acyl-glucuronide + Water => 2-hydroxy-atorvastatin-acid / ortho-hydroxy-atorvastatin acid + D-glucuronate + proton in the cytosol. 2-hydroxy-atorvastatin-acyl-glucuronide beta-glucuronidase, encoded by 656380.3.3050_56.peg.
- 2-hydroxy-atorvastatin-lactone-glucuronide + Water => 2-hydroxy-atorvastatin-lactone / ortho-hydroxy-atorvastatin lactone + D-glucuronate in the cytosol. 2-hydroxy-atorvastatin-lactone-glucuronide beta-glucuronidase, encoded by 656380.3.3050_56.peg.
- 2-hydroxy S-ibuprofen-glucuronide + Water => 2-hydroxy-S-ibuprofen + D-glucuronate + proton in the cytosol. 2-hydroxy-S-ibuprofen beta-glucuronidase, encoded by 656380.3.3050_56.peg.
- 2-Hydroxy Carbamazepine Glucuronide + Water => 2-Hydroxycarbamazepine + D-glucuronate in the cytosol. 2-Hydroxy Carbamazepine Glucuronide beta-glucuronidase, encoded by 656380.3.3050_56.peg.
- 2-Hydroxymetronidazole Glucuronide + Water => 2-Hydroxymetronidazole + D-glucuronate in the cytosol. 2-Hydroxymetronidazole Glucuronide beta-glucuronidase, encoded by 656380.3.3050_56.peg.
- 3-hydroxy S-ibuprofen-glucuronide + Water => 3-hydroxy S-ibuprofen + D-glucuronate + proton in the cytosol. 3-hydroxy S-ibuprofen beta-glucuronidase, encoded by 656380.3.3050_56.peg.
- 3-Hydroxy Carbamazepine Glucuronide + Water => 3-Hydroxycarbamazepine + D-glucuronate in the cytosol. 3-Hydroxy Carbamazepine Glucuronide beta-glucuronidase, encoded by 656380.3.3050_56.peg.
- 3-Hydroxydesloratadine Glucuronide + Water => 3-Hydroxydesloratadine + D-glucuronate in the cytosol. 3-Hydroxydesloratadine Glucuronide beta-glucuronidase, encoded by 656380.3.3050_56.peg.
- 3-Hydroxy N-Desethylamiodarone Glucuronide (3-Hydroxy_MDEA_Glc) (M15) + Water => 3-Hydroxy N-Desethylamiodarone (3-Hydroxy_MDEA) (M8) + D-glucuronate in the cytosol. 3-Hydroxy N-Desethylamiodarone Glucuronide (3-Hydroxy_MDEA_Glc) (M15) beta-glucuronidase, encoded by 656380.3.3050_56.peg.
- 3-Hydroxymorphinan O-Glucuronide + Water => 3-Hydroxymorphinan + D-glucuronate in the cytosol. 3-Hydroxymorphinan O-Glucuronide beta-glucuronidase, encoded by 656380.3.3050_56.peg.
- 4-Dehydroxytempol 1-O-Glucuronide + Water => 4-Dehydroxytempol + D-glucuronate + proton in the cytosol. 4-Dehydroxytempol 1-O-Glucuronide beta-glucuronidase, encoded by 656380.3.3050_56.peg.
- 4-OH-midazolam-glucuronide + Water => 4-OH-midazolam + D-glucuronate in the cytosol. 4-OH-midazolam-glucuronide beta-glucuronidase, encoded by 656380.3.3050_56.peg.
- 4-Hydroxydiclofenac Glucuronide + Water => 4-Hydroxydiclofenac + D-glucuronate + proton in the cytosol. 4-Hydroxydiclofenac Glucuronide beta-glucuronidase, encoded by 656380.3.3050_56.peg.
- 4-Hydroxybenzyl Ketoprofen Glucuronide + Water => 4-Hydroxybenzyl Ketoprofen + D-glucuronate + proton in the cytosol. 4-Hydroxybenzyl Ketoprofen Glucuronide beta-glucuronidase, encoded by 656380.3.3050_56.peg.
- 4-Hydroxy Levamisole Glucuronide + Water => 4-Hydroxy Levamisole (M1) + D-glucuronate in the cytosol. 4-Hydroxy Levamisole Glucuronide beta-glucuronidase, encoded by 656380.3.3050_56.peg.
- 4-Hydroxymethamphetamine Glucuronide + Water => 4-Hydroxymethamphetamine + D-glucuronate + proton in the cytosol. 4-Hydroxymethamphetamine Glucuronide beta-glucuronidase, encoded by 656380.3.3050_56.peg.
- 4-Hydroxypropranolol Glucuronide + Water => 4-Hydroxypropanolol + D-glucuronate in the cytosol. 4-Hydroxypropranolol Glucuronide beta-glucuronidase, encoded by 656380.3.3050_56.peg.
- 4-Hydroxy Triazolam Glucuronide + Water => 4-Hydroxytriazolam + D-glucuronate in the cytosol. 4-Hydroxy Triazolam Glucuronide beta-glucuronidase, encoded by 656380.3.3050_56.peg.
- 4-Hydroxyvoriconazole Glucuronide + Water => 4-Hydroxyvoriconazole + D-glucuronate + proton in the cytosol. 4-Hydroxyvoriconazole Glucuronide beta-glucuronidase, encoded by 656380.3.3050_56.peg.
- 5,6-Dihydro-5-fluorouracil + Nicotinamide adenine dinucleotide phosphate <=> 5-Fluorouracil + proton + Nicotinamide adenine dinucleotide phosphate - reduced in the cytosol. Dihydrouracil Dehydrogenase (NADP) (5,6-dihydro-fluorouracil), encoded by 656380.3.2237_36.peg.
- 5-hydroxy-fluvastatin-glucuronide + Water => 5-hydroxy-fluvastatin + D-glucuronate in the cytosol. 5-hydroxy-fluvastatin-glucuronide beta-glucuronidase, encoded by 656380.3.3050_56.peg.
- 5-Hydroxy-Sulfapyridine-O-Glucuronide + Water => 5-Hydroxy-Sulfapyridine + D-glucuronate + proton in the cytosol. 5-Hydroxy-Sulfapyridine-O-Glucuronide beta-glucuronidase, encoded by 656380.3.3050_56.peg.
- 6-beta-OH-gliclazide-glucuronide + Water => 6-beta-OH-gliclazide + D-glucuronate in the cytosol. 6-beta-OH-gliclazide-glucuronide beta-glucuronidase, encoded by 656380.3.3050_56.peg.
- 6-hydroxy-fluvastatin-glucuronide + Water => 6-hydroxy-fluvastatin + D-glucuronate in the cytosol. 6-hydroxy-fluvastatin-glucuronide beta-glucuronidase, encoded by 656380.3.3050_56.peg.
- 7-beta-OH-gliclazide-glucuronide + Water => 7-beta-OH-gliclazide + D-glucuronate in the cytosol. 7-beta-OH-gliclazide beta-glucuronidase, encoded by 656380.3.3050_56.peg.
- 7-hydroxy-Efavirenz Glucuronide + Water => 7-hydroxy-Efavirenz + D-glucuronate + proton in the cytosol. 7-hydroxy-Efavirenz Glucuronide beta-glucuronidase, encoded by 656380.3.3050_56.peg.
- 8,14-Dihydroxyefavirenz Glucuronide + Water => 8,14-Dihydroxyefavirenz + D-glucuronate + proton in the cytosol. 8 14-Dihydroxyefavirenz Glucuronide beta-glucuronidase, encoded by 656380.3.3050_56.peg.
- 8-hydroxy-Efavirenz Glucuronide + Water => 8-hydroxy-Efavirenz + D-glucuronate + proton in the cytosol. 8-hydroxy-Efavirenz Glucuronide beta-glucuronidase, encoded by 656380.3.3050_56.peg.
- 5-Aminosalicylic Acid (Mesalamine) + Acetyl-CoA => N-Acetyl-5-Aminosalicylic Acid + Coenzyme A in the cytosol. 5-aminosalicylic acid acetylation, encoded by 656380.3.2851_48.peg.
- Acetaminophen glucuronide + Water => acetaminophen/ paracetamol + D-glucuronate in the cytosol. Acetaminophen glucuronide beta-glucuronidase, encoded by 656380.3.3050_56.peg.
- Acetaminophen Glucuronide + Water => acetaminophen/ paracetamol + D-glucuronate in the cytosol. Acetaminophen Glucuronide beta-glucuronidase, encoded by 656380.3.3050_56.peg.
- Acetyl 4-Aminobenzoylglycine Glucuronide + Water => Acetyl 4-Aminobenzoylglycine + D-glucuronate in the cytosol. Acetyl 4-Aminobenzoylglycine Glucuronide beta-glucuronidase, encoded by 656380.3.3050_56.peg.
- O2 [periplasm] + R788 (Fostamatinib) [periplasm] => Carbon dioxide [periplasm] + proton [cytosol] + hydrogenphosphate [cytosol] + R406 [periplasm]. Glycerone Phosphate Phosphohydrolase (Fostamatinib), periplasmatic, no gene assigned.
- 4-Hydroxyalprazolam Glucuronide + Water => 4-Hydroxyalprazolam + D-glucuronate in the cytosol. 4-Hydroxyalprazolam Glucuronide beta-glucuronidase, encoded by 656380.3.3050_56.peg.
- Alpha-Hydroxyalprazolam Glucuronide + Water => Alpha-Hydroxyalprazolam + D-glucuronate in the cytosol. Alpha-Hydroxyalprazolam Glucuronide beta-glucuronidase, encoded by 656380.3.3050_56.peg.
- Desmethylalfentanil Glucuronide (AM14 Glucuronide) + Water => Desmethylalfentanil (AM14) + D-glucuronate + proton in the cytosol. Desmethylalfentanil Glucuronide (AM14 Glucuronide) beta-glucuronidase, encoded by 656380.3.3050_56.peg.
- AM1c-glucuronide (cyclosporine) + Water => AM1c (cyclosporine) + D-glucuronate in the cytosol. AM1c-glucuronide (cyclosporine) beta-glucuronidase, encoded by 656380.3.3050_56.peg.
- N-(4-Hydroxyphenyl)Propanamide Glucuronide (AM5 Glucuronide) + Water => N-(4-Hydroxyphenyl)Propanamide (AM5) + D-glucuronate + proton in the cytosol. N-(4-Hydroxyphenyl)Propanamide Glucuronide (AM5 Glucuronide) beta-glucuronidase, encoded by 656380.3.3050_56.peg.
- Desmethylnoralfentanil Glucuronide (AM6 Glucuronide) + Water => Desmethylnoralfentanil (AM6) + D-glucuronate + proton in the cytosol. Desmethylnoralfentanil Glucuronide (AM6 Glucuronide) beta-glucuronidase, encoded by 656380.3.3050_56.peg.
- Carboxylamiodarone Glucuronide (M19) + Water => Carboxylamiodarone (M12) + D-glucuronate + proton in the cytosol. Carboxylamiodarone Glucuronide (M19) beta-glucuronidase, encoded by 656380.3.3050_56.peg.
- Amiodarone Glucuronide (M16) + Water => Amiodarone + D-glucuronate + proton in the cytosol. Amiodarone Glucuronide (M16) beta-glucuronidase, encoded by 656380.3.3050_56.peg.
- Amantadine M6 Glucuronide + Water => Oxidation Product Of M3 M6 + D-glucuronate in the cytosol. Amantadine M6 Glucuronide beta-glucuronidase, encoded by 656380.3.3050_56.peg.
- 4-Aminobenzoylglycine Glucuronide + Water => 4-Aminobenzoylglycine + D-glucuronate in the cytosol. 4-Aminobenzoylglycine Glucuronide beta-glucuronidase, encoded by 656380.3.3050_56.peg.
- atorvastatin-acyl-glucuronide / G2 => atorvastatin-lactone + D-glucuronate in the cytosol. atorvastatin-acyl-glucuronide / G2 beta-glucuronidase, encoded by 656380.3.3050_56.peg.
- atorvastatin-ether-glucuronide -G1 + 2 Water => atorvastatin-acid + 2 D-glucuronate in the cytosol. atorvastatin-ether-glucuronide -G1 beta-glucuronidase, encoded by 656380.3.3050_56.peg.
- atorvastatin-lactone-ether-glucuronide / G3 + Water => atorvastatin-lactone + D-glucuronate in the cytosol. atorvastatin-lactone-ether-glucuronide / G3 beta-glucuronidase, encoded by 656380.3.3050_56.peg.
- Bis-(P-Hydroxy-Phenyl)-Pyridyl-2-Methane Glucuronide + Water => (Bis-(P-Hydroxyphenyl)-Pyridyl-2-Methane + D-glucuronate + proton in the cytosol. Bis-(P-Hydroxy-Phenyl)-Pyridyl-2-Methane Glucuronide beta-glucuronidase, encoded by 656380.3.3050_56.peg.
- BILR M10 + Water => BILR 355 + D-glucuronate + proton in the cytosol. BILR M10 beta-glucuronidase, encoded by 656380.3.3050_56.peg.
- BILR M12 + Water => BILR M7 + D-glucuronate + proton in the cytosol. BILR M12 beta-glucuronidase, encoded by 656380.3.3050_56.peg.
- BILR M15 + Water => BILR M14 + D-glucuronate + proton in the cytosol. BILR M15 beta-glucuronidase, encoded by 656380.3.3050_56.peg.
- BILR M16 + Water => BILR 355 + D-glucuronate + proton in the cytosol. BILR M16 beta-glucuronidase, encoded by 656380.3.3050_56.peg.
- Bosentan Glucuronide + Water => Bosentan + D-glucuronate + proton in the cytosol. Bosentan Glucuronide beta-glucuronidase, encoded by 656380.3.3050_56.peg.
- Benzoic Acid Glucuronide + Water => benzoate + D-glucuronate + proton in the cytosol. Benzoic Acid Glucuronide beta-glucuronidase, encoded by 656380.3.3050_56.peg.
- Chloramphenicol [periplasm] + proton [cytosol] + Nicotinamide adenine dinucleotide phosphate - reduced [cytosol] <=> Water [cytosol] + Nicotinamide adenine dinucleotide phosphate [cytosol] + Nitrosochloramphenicol [periplasm]. Chloramphenicol Microbiota nitroreduction, periplasmatic, no gene assigned.
- S-carboxy ibuprofen glucuronide + Water => S-carboxy ibuprofen + D-glucuronate + proton in the cytosol. S-carboxy ibuprofen beta-glucuronidase, encoded by 656380.3.3050_56.peg.
- Carbamazepine Glucuronide + Water => Carbamazepine + D-glucuronate in the cytosol. Carbamazepine Glucuronide beta-glucuronidase, encoded by 656380.3.3050_56.peg.
- 4 proton [cytosol] + 0.5 O2 [cytosol] + Ubiquinol-8 [cytosol] => Water [cytosol] + 4 proton [periplasm] + Ubiquinone-8 [cytosol]. Cytochrome Cbb3 oxidase (Ubiquinol), periplasmatic, no gene assigned.
- CD6168 Glucuronide + Water => CD6168 + D-glucuronate + 2 proton in the cytosol. CD6168 Glucuronide beta-glucuronidase, encoded by 656380.3.3050_56.peg.
- Chloramphenicol 3-Glucuronide + Water => Chloramphenicol + D-glucuronate in the cytosol. Chloramphenicol 3-Glucuronide beta-glucuronidase, encoded by 656380.3.3050_56.peg.
- Carboxycelecoxib Glucuronide + Water => Carboxycelecoxib + D-glucuronate + proton in the cytosol. Carboxycelecoxib Glucuronide beta-glucuronidase, encoded by 656380.3.3050_56.peg.
- Celecoxib Glucuronide + Water => Celecoxib + D-glucuronate in the cytosol. Celecoxib Glucuronide beta-glucuronidase, encoded by 656380.3.3050_56.peg.
- Clopidogrel Acyl-Beta-D-Glucuronide + Water => Clopidogrel Carboxylic Acid + D-glucuronate in the cytosol. Clopidogrel Acyl-Beta-D-Glucuronide beta-glucuronidase, encoded by 656380.3.3050_56.peg.
- cerivastatin-M1-glucuronide + Water => cerivastatin-M1 + D-glucuronate in the cytosol. cerivastatin-M1-glucuronide beta-glucuronidase, encoded by 656380.3.3050_56.peg.
- cerivastatin-M23-glucuronide + Water => cerivastatin-M23 + D-glucuronate in the cytosol. cerivastatin-M23-glucuronide beta-glucuronidase, encoded by 656380.3.3050_56.peg.
- Clonazepam [periplasm] + 3 proton [cytosol] + 3 Nicotinamide adenine dinucleotide phosphate - reduced [cytosol] <=> 7-Aminoclonazepam [periplasm] + 2 Water [cytosol] + 3 Nicotinamide adenine dinucleotide phosphate [cytosol]. Clonazepam Microbiota nitroreduction, periplasmatic, no gene assigned.
- Deaminated Amiodarone Glucuronide (M14) + Water => Deaminated Amiodarone (M5) + D-glucuronate in the cytosol. Deaminated Amiodarone Glucuronide (M14) beta-glucuronidase, encoded by 656380.3.3050_56.peg.
- Diclofenac Acyl Glucuronide + Water => Diclofenac + D-glucuronate + proton in the cytosol. Diclofenac Acyl Glucuronide beta-glucuronidase, encoded by 656380.3.3050_56.peg.
- Di-N-Desethylamiodarone Glucuronide Conjugate (DDEA_Glc) + Water => Di-N-Desethylamiodarone (DDEA) + D-glucuronate in the cytosol. Di-N-Desethylamiodarone Glucuronide Conjugate (DDEA_Glc) beta-glucuronidase, encoded by 656380.3.3050_56.peg.
- Desmethylastemozole Glucuronide + Water => Desmethylastemizole + D-glucuronate in the cytosol. Desmethylastemozole Glucuronide beta-glucuronidase, encoded by 656380.3.3050_56.peg.
- Digoxin 16-Glucuronide + Water => Digoxin + D-glucuronate + proton in the cytosol. Digoxin 16-Glucuronide beta-glucuronidase, encoded by 656380.3.3050_56.peg.
- Deleobuvir Glucuronide + Water => Deleobuvir + D-glucuronate + 2 proton in the cytosol. Deleobuvir Glucuronide beta-glucuronidase, encoded by 656380.3.3050_56.peg.
- Donepezil Metabolite M11 + Water => 6-O-Desmethyldonepezil + D-glucuronate in the cytosol. Donepezil Metabolite M11 beta-glucuronidase, encoded by 656380.3.3050_56.peg.
- Donepezil Metabolite M12 + Water => 5-O-Desmethyl Donepezil + D-glucuronate in the cytosol. Donepezil Metabolite M12 beta-glucuronidase, encoded by 656380.3.3050_56.peg.
- Donepezil Metabolite M13 + Water => Donepezil Metabolite M9 + D-glucuronate in the cytosol. Donepezil Metabolite M13 beta-glucuronidase, encoded by 656380.3.3050_56.peg.
- Donepezil Metabolite M14 + Water => Donepezil Metabolite M9 + D-glucuronate in the cytosol. Donepezil Metabolite M14 beta-glucuronidase, encoded by 656380.3.3050_56.peg.
- Etravarine Dihydroxylated Glucuronide + Water => Etravarine Dihydroxylated (M4, M5, M6) + D-glucuronate + proton in the cytosol. Etravarine Dihydroxylated Glucuronide beta-glucuronidase, encoded by 656380.3.3050_56.peg.
- Dihydroxyvoriconazole Glucuronide + Water => Dihydroxyvoriconazole + D-glucuronate + proton in the cytosol. Dihydroxyvoriconazole Glucuronide beta-glucuronidase, encoded by 656380.3.3050_56.peg.
- Dextrorphan O-Glucuronide + Water => Dextrorphan + D-glucuronate + proton in the cytosol. Dextrorphan O-Glucuronide beta-glucuronidase, encoded by 656380.3.3050_56.peg.
- Efavirenz Glucuronide + Water => Efavirenz + D-glucuronate + proton in the cytosol. Efavirenz Glucuronide beta-glucuronidase, encoded by 656380.3.3050_56.peg.
- Eltrombopag Glucuronide (M2) + Water => Eltrombopag + D-glucuronate + proton in the cytosol. Eltrombopag Glucuronide (M2) beta-glucuronidase, encoded by 656380.3.3050_56.peg.
- Eltrombopag M4 (Glucuronide Conjugate) + Water => D-glucuronate + proton + Sb_Y (Intermediate Of M4) in the cytosol. Eltrombopag M4 (Glucuronide Conjugate) beta-glucuronidase, encoded by 656380.3.3050_56.peg.
- 17beta-estradiol 3-glucosiduronic acid + Water => Estradiol c + D-glucuronate + proton in the cytosol. Estradiol-17-glucuronide beta-glucuronidase, encoded by 656380.3.3050_56.peg.
- 16-Glucuronide-estriol + Water => Estriol c + D-glucuronate + proton in the cytosol. Estriol-16-glucuronide beta-glucuronidase, encoded by 656380.3.3050_56.peg.
- estrone 3-glucosiduronic acid + Water => Estrone cytosol + D-glucuronate + proton in the cytosol. Estrone-3-glucuronide beta-glucuronidase, encoded by 656380.3.3050_56.peg.
- Ezetimibe Glucuronide + Water => Ezetimibe + D-glucuronate in the cytosol. Ezetimibe Glucuronide beta-glucuronidase, encoded by 656380.3.3050_56.peg.
- 5-Fluorocytosine + Water + proton => 5-Fluorouracil + Ammonium in the cytosol. Cytosine Deaminase (5-Fluorocytosine), encoded by 656380.3.966.peg.
- 5-Fluorocytosine + Water + proton => 5-Fluorouracil + Ammonium in the periplasm. Cytosine Deaminase (5-Fluorocytosine), periplasmatic, no gene assigned.
- fluvstatin-glucuronide + Water => fluvastatin + D-glucuronate in the cytosol. fluvstatin-glucuronide beta-glucuronidase, encoded by 656380.3.3050_56.peg.
- des-isopropyl-dihydro-fluvastatin-tetranor-glucuronide + Water => des-isopropyl-dihydro-fluvastatin-tetranor + D-glucuronate in the cytosol. des-isopropyl-dihydro-fluvastatin-tetranor-glucuronide beta-glucuronidase, encoded by 656380.3.3050_56.peg.
- Galantamine Glucuronide + Water => D-glucuronate + Galantamine in the cytosol. Galantamine Glucuronide beta-glucuronidase, encoded by 656380.3.3050_56.peg.
- Gemfibrozil 1-O-Beta-Glucuronide + Water => D-glucuronate + Gemfibrozil + proton in the cytosol. Gemfibrozil 1-O-Beta-Glucuronide beta-glucuronidase, encoded by 656380.3.3050_56.peg.
- M3 Glucuronide + Water => D-glucuronate + Gemfibrozil M3 (Benzoic Acid Metabolite) + proton in the cytosol. M3 Glucuronide beta-glucuronidase, encoded by 656380.3.3050_56.peg.
- M2 Glucuronide + Water => D-glucuronate + Gemfibrozil M2 (Benzyl Alcohol Metabolite) + proton in the cytosol. M2 Glucuronide beta-glucuronidase, encoded by 656380.3.3050_56.peg.
- M1 Glucuronide + Water => D-glucuronate + Gemfibrozil M1 (4-Ring Hydroxylated Metabolite) + proton in the cytosol. M1 Glucuronide beta-glucuronidase, encoded by 656380.3.3050_56.peg.
- glucuronide-thiomethyl-acetaminophen conjugate + Water => D-glucuronate + thiomethyl-conjugate-acetaminophen in the cytosol. glucuronide-thiomethyl-acetaminophen conjugate beta-glucuronidase, encoded by 656380.3.3050_56.peg.
- ATP [cytosol] + Water [cytosol] + potassium [periplasm] => ADP [cytosol] + proton [periplasm] + potassium [cytosol] + hydrogenphosphate [cytosol]. H+/K+ Gastric/Non-Gastric P-ATPase And ABC ATPase, periplasmatic (EC 3.6.3.10, 3.6.3.12), no gene assigned.
- Water + Hesperetin 3,7-Diglucuronide => D-glucuronate + Hesperetin 7-O-Glucuronide (Aglycone Of Hesperidin) in the cytosol. Hesperetin 3 7-Diglucuronide beta-glucuronidase, encoded by 656380.3.3050_56.peg.
- Water + Hesperetin 7-O-Glucuronide (Aglycone Of Hesperidin) => D-glucuronate + Hesperetin in the cytosol. Hesperetin 7-O-Glucuronide (Aglycone Of Hesperidin) beta-glucuronidase, encoded by 656380.3.3050_56.peg.
- Water + Hesperetin 3,7-Diglucuronide => D-glucuronate + Hesperetin 3-O-Glucuronide (Aglycone Of Hesperidin) in the cytosol. Hesperetin 3 7-Diglucuronide beta-glucuronidase, encoded by 656380.3.3050_56.peg.
- Water + Hesperetin 3-O-Glucuronide (Aglycone Of Hesperidin) => D-glucuronate + Hesperetin in the cytosol. Hesperetin 3-O-Glucuronide (Aglycone Of Hesperidin) beta-glucuronidase, encoded by 656380.3.3050_56.peg.
- Water + Hesperetin 3-O-Glucuronide 7-Sulfate => D-glucuronate + proton + Hesperetin 7-O-Sulfate in the cytosol. Hesperetin 3-O-Glucuronide 7-Sulfate beta-glucuronidase, encoded by 656380.3.3050_56.peg.
- Water + Hesperetin 7-O-Glucuronide 3-Sulfate => D-glucuronate + proton + Hesperetin 3-O-Sulfate in the cytosol. Hesperetin 7-O-Glucuronide 3-Sulfate beta-glucuronidase, encoded by 656380.3.3050_56.peg.
- Water + ibuprofen acyl glucuronide => D-glucuronate + proton + ibuprofen-S in the cytosol. ibuprofen acyl glucuronide beta-glucuronidase, encoded by 656380.3.3050_56.peg.
- Water + Indomethacin Glucuronide => D-glucuronate + proton + Indomethacin in the cytosol. Indomethacin Glucuronide beta-glucuronidase, encoded by 656380.3.3050_56.peg.
- Water + Indanyl Glucuronide M1 => D-glucuronate + proton + Indinavir in the cytosol. Indanyl Glucuronide M1 beta-glucuronidase, encoded by 656380.3.3050_56.peg.
- Acetyl-CoA + Isoniazid <=> N-Acetylisoniazid + Coenzyme A in the cytosol. 5-aminosalicylic acid acetylation, encoded by 656380.3.2851_48.peg.
- Water + Isosorbide 5-Mononitrate 2-Beta-D-Glucuronide => D-glucuronate + Isosorbide 5-Mononitrate in the cytosol. Isosorbide 5-Mononitrate 2-Beta-D-Glucuronide beta-glucuronidase, encoded by 656380.3.3050_56.peg.
- Water + Ketoprofen Glucuronide => D-glucuronate + proton + Ketoprofen (2-(3-Benzoylphenyl)Propionic Acid) in the cytosol. Ketoprofen Glucuronide beta-glucuronidase, encoded by 656380.3.3050_56.peg.
- Water + Losartan-N1-glucuronide => D-glucuronate + proton + Losartan in the cytosol. Losartan-N1-glucuronide beta-glucuronidase, encoded by 656380.3.3050_56.peg.
- Water + Losartan-M4 (glucuronide derivative) => D-glucuronate + proton + Losartan-E3174/ losartan-M6 in the cytosol. Losartan-M4 (glucuronide derivative) beta-glucuronidase, encoded by 656380.3.3050_56.peg.
- Water + Losartan-N2-glucuronide / Losartan-M7 => D-glucuronate + proton + Losartan in the cytosol. Losartan-N2-glucuronide / Losartan-M7 beta-glucuronidase, encoded by 656380.3.3050_56.peg.
- Water + Midazolam-Glucuronide => D-glucuronate + proton + Midazolam in the cytosol. Midazolam-glucuronide beta-glucuronidase, encoded by 656380.3.3050_56.peg.
- Water + Midazolam Glucuronide => D-glucuronate + Midazolam in the cytosol. Midazolam Glucuronide beta-glucuronidase, encoded by 656380.3.3050_56.peg.
- Water + Misonidazole Glucuronide => D-glucuronate + Misonidazole in the cytosol. Misonidazole Glucuronide beta-glucuronidase, encoded by 656380.3.3050_56.peg.
- Water + Morphine 3-Glucuronide => D-glucuronate + proton + Morphine in the cytosol. Morphine 3-Glucuronide beta-glucuronidase, encoded by 656380.3.3050_56.peg.
- Water + Morphine 6-Glucuronide => D-glucuronate + proton + Morphine in the cytosol. Morphine 6-Glucuronide beta-glucuronidase, encoded by 656380.3.3050_56.peg.
- Water + Metronidazole Beta-D-Glucuronide => D-glucuronate + Metronidazole in the cytosol. Metronidazole Beta-D-Glucuronide beta-glucuronidase, encoded by 656380.3.3050_56.peg.
- Water + Nisoldipine (M5) Glucuronide => D-glucuronate + proton + Nisoldipine (M5) in the cytosol. Nisoldipine (M5) Glucuronide beta-glucuronidase, encoded by 656380.3.3050_56.peg.
- Water + proton + Norverapamil Glucuronide => D-glucuronate + Norverapamil in the cytosol. Norverapamil Glucuronide beta-glucuronidase, encoded by 656380.3.3050_56.peg.
- Norverapamil [cytosol] => Norverapamil [periplasm]. beta-glucuronidase reaction product export Norverapamil, periplasmatic, no gene assigned.
- 3 proton [periplasm] + 3 Nicotinamide adenine dinucleotide phosphate - reduced [cytosol] + Nitrazepam, Benzalin, Neozepam [periplasm] <=> 7-Amino Nitrozepam [periplasm] + 2 Water [periplasm] + 3 Nicotinamide adenine dinucleotide phosphate [cytosol]. Nitrazepam Microbiota nitroreduction, periplasmatic, no gene assigned.
- N-Hydroxylated Phenacetin Glucuronide + Water => N-Hydroxylated Phenacetin + D-glucuronate in the cytosol. N-Hydroxylated Phenacetin Glucuronide beta-glucuronidase, encoded by 656380.3.3050_56.peg.
- Water + O-Desmethylepigalantamine Glucuronide => D-glucuronate + O-Desmethylepigalantamine in the cytosol. O-Desmethylepigalantamine Glucuronide beta-glucuronidase, encoded by 656380.3.3050_56.peg.
- Water + O-Desmethylgalantamine Glucuronide => D-glucuronate + O-Desmethylgalantamine in the cytosol. O-Desmethylgalantamine Glucuronide beta-glucuronidase, encoded by 656380.3.3050_56.peg.
- Water + Etravarine Monohydroxylated Glucuronide (M7) => D-glucuronate + proton + Etravarine Monohydroxylated (M1, M2, M3) in the cytosol. Etravarine Monohydroxylated Glucuronide (M7) beta-glucuronidase, encoded by 656380.3.3050_56.peg.
- Water + Phenobarbital O-Glucuronide => D-glucuronate + P-Hydroxyphenobarbital in the cytosol. Phenobarbital O-Glucuronide beta-glucuronidase, encoded by 656380.3.3050_56.peg.
- Water + 3-(3-Hydroxyphenyl)Propionate Glucuronide => D-glucuronate + p-hydroxyphenylpropionic acid in the cytosol. 3-(3-Hydroxyphenyl)Propionate Glucuronide beta-glucuronidase, encoded by 656380.3.3050_56.peg.
- Water + Phenacetin Glucuronide => N-Hydroxylated Phenacetin + D-glucuronate in the cytosol. Phenacetin Glucuronide beta-glucuronidase, encoded by 656380.3.3050_56.peg.
- Water + Probenecid Acyl Beta-D-Glucuronide => D-glucuronate + proton + Probenecid in the cytosol. Probenecid Acyl Beta-D-Glucuronide beta-glucuronidase, encoded by 656380.3.3050_56.peg.
- Water + Prontosil Glucuronide => D-glucuronate + Prontosil in the cytosol. Prontosil Glucuronide beta-glucuronidase, encoded by 656380.3.3050_56.peg.
- Water + Propranolol Glucuronide => D-glucuronate + Propranolol in the cytosol. Propranolol Glucuronide beta-glucuronidase, encoded by 656380.3.3050_56.peg.
- Water + Paroxetine Mii Glucuronide => D-glucuronate + proton + Paroxetine Mii in the cytosol. Paroxetine Mii Glucuronide beta-glucuronidase, encoded by 656380.3.3050_56.peg.
- Water + Paroxetine Mi Glucuronide => D-glucuronate + proton + Paroxetine Mi in the cytosol. Paroxetine Mi Glucuronide beta-glucuronidase, encoded by 656380.3.3050_56.peg.
- 2 Water + pitavastatin-glucuronide => 2 D-glucuronate + 2 proton + pitavastatin in the cytosol. pitavastatin-glucuronide beta-glucuronidase, encoded by 656380.3.3050_56.peg.
- Water + pravastatin glucuronide => D-glucuronate + pravastatin in the cytosol. pravastatin glucuronide beta-glucuronidase, encoded by 656380.3.3050_56.peg.
- Water + Lactam N-Glucuronide Of R406 => D-glucuronate + proton + R406 in the cytosol. Lactam N-Glucuronide Of R406 beta-glucuronidase, encoded by 656380.3.3050_56.peg.
- Water + Glucuronide R529 => D-glucuronate + proton + R529 in the cytosol. Glucuronide R529 beta-glucuronidase, encoded by 656380.3.3050_56.peg.
- Water + regorafenib-N-ß-glucuronide => D-glucuronate + proton + Regorafenib in the cytosol. Regorafenib-glucuronide beta-glucuronidase, encoded by 656380.3.3050_56.peg.
- Water + Repaglinide Acyl-Beta-D-Glucuronide => D-glucuronate + proton + Repaglinide in the cytosol. Repaglinide Acyl-Beta-D-Glucuronide beta-glucuronidase, encoded by 656380.3.3050_56.peg.
- Water + SKF 104557 Carbamyl Glucuronide => Carbon dioxide + D-glucuronate + proton + SKF 104557 (N-Despropyl Ropinirole) in the cytosol. SKF 104557 Carbamyl Glucuronide beta-glucuronidase, encoded by 656380.3.3050_56.peg.
- Water + SKF 96990 Glucuronide => D-glucuronate + SKF 96990 in the cytosol. SKF 96990 Glucuronide beta-glucuronidase, encoded by 656380.3.3050_56.peg.
- Water + SKF 89124 Glucuronide => D-glucuronate + Hydroxy Ropinirole in the cytosol. SKF 89124 Glucuronide beta-glucuronidase, encoded by 656380.3.3050_56.peg.
- 2 Water + rosuvastatin-glucuronide => 2 D-glucuronate + 2 proton + rosuvastatin in the cytosol. rosuvastatin-glucuronide beta-glucuronidase, encoded by 656380.3.3050_56.peg.
- R-6-Hydroxywarfarin Glucuronate + Water => R-6-Hydroxywarfarin + D-glucuronate + 2 proton in the cytosol. R-6-Hydroxywarfarin Glucuronate beta-glucuronidase, encoded by 656380.3.3050_56.peg.
- R-7-Hydroxy Warfarin Glucuronate + Water => R-7-Hydroxywarfarin + D-glucuronate + 2 proton in the cytosol. R-7-Hydroxy Warfarin Glucuronate beta-glucuronidase, encoded by 656380.3.3050_56.peg.
- R-8-Hydroxywarfarin Glucuronate + Water => R-8-Hydroxywarfarin + D-glucuronate + 2 proton in the cytosol. R-8-Hydroxywarfarin Glucuronate beta-glucuronidase, encoded by 656380.3.3050_56.peg.
- Water + SCH 488128 => Ezetimibe + D-glucuronate in the cytosol. SCH 488128 beta-glucuronidase, encoded by 656380.3.3050_56.peg.
- Water + SCH 57871 Glucuronide => D-glucuronate + SCH 57871 in the cytosol. SCH 57871 Glucuronide beta-glucuronidase, encoded by 656380.3.3050_56.peg.
- 2-Demethylmenaquinol 8 [cytosol] + selenate [periplasm] => 2-Demethylmenaquinone 8 [cytosol] + Water [periplasm] + selenite [periplasm]. Selenate reductase (2-demethylmenaquinone), periplasmatic, no gene assigned.
- Menaquinol 8 [cytosol] + selenate [periplasm] => Water [periplasm] + Menaquinone 8 [cytosol] + selenite [periplasm]. Selenate reductase (Menaquinol), periplasmatic, no gene assigned.
- Water + Nw 1689 Acyl Glucuronide => D-glucuronate + proton + Nw 1689 (N-Dealkylated Safinamide) in the cytosol. Nw 1689 Acyl Glucuronide beta-glucuronidase, encoded by 656380.3.3050_56.peg.
- Water + Sulfathiazole Glucuronide => D-glucuronate + Sulfathiazole in the cytosol. Sulfathiazole Glucuronide beta-glucuronidase, encoded by 656380.3.3050_56.peg.
- Water + simvastatin-acyl-glucuronide => D-glucuronate + proton + simvastatin dihydroxy acid form in the cytosol. simvastatin-acyl-glucuronide beta-glucuronidase, encoded by 656380.3.3050_56.peg.
- Water + 2-Sulfamoylacetylphenol Glucuronide => D-glucuronate + proton + 2-Sulfamoylacetylphenol in the cytosol. 2-Sulfamoylacetylphenol Glucuronide beta-glucuronidase, encoded by 656380.3.3050_56.peg.
- Water + SN38 glucuronide => D-glucuronate + proton + SN-38 in the cytosol. SN38 glucuronide beta-glucuronidase, encoded by 656380.3.3050_56.peg.
- Water + Sulfinpyrazone Glucuronide => D-glucuronate + Sulfinpyrazone in the cytosol. Sulfinpyrazone Glucuronide beta-glucuronidase, encoded by 656380.3.3050_56.peg.
- Water + Sulfinpyrazone Sulfone Glucuronide => D-glucuronate + Sulfinpyrazone Sulfone in the cytosol. Sulfinpyrazone Sulfone Glucuronide beta-glucuronidase, encoded by 656380.3.3050_56.peg.
- Water + Sitagliptin M3 (Ether Glucuronide Conjugate Of A Hydroxylated Derivative) => D-glucuronate + Sitagliptin in the cytosol. Sitagliptin M3 (Ether Glucuronide Conjugate Of A Hydroxylated Derivative) beta-glucuronidase, encoded by 656380.3.3050_56.peg.
- Water + proton + Sitagliptin M4 (N-Carbomyl Glucuronide Conjugate) => Carbon dioxide + D-glucuronate + Sitagliptin in the cytosol. Sitagliptin M4 (N-Carbomyl Glucuronide Conjugate) beta-glucuronidase, encoded by 656380.3.3050_56.peg.
- S-4-Hydroxywarfarin Glucuronate + Water => S-4-Hydroxywarfarin + D-glucuronate + 2 proton in the cytosol. S-4-Hydroxywarfarin Glucuronate beta-glucuronidase, encoded by 656380.3.3050_56.peg.
- S-6-Hydroxywarfarin Glucuronate + Water => S-6-Hydroxywarfarin + D-glucuronate + 2 proton in the cytosol. S-6-Hydroxywarfarin Glucuronate beta-glucuronidase, encoded by 656380.3.3050_56.peg.
- Water + N-(2-Methyl-3-Chlorophenyl)-Anthranilic Acid => D-glucuronate + proton + Tolfenamic Acid in the cytosol. N-(2-Methyl-3-Chlorophenyl)-Anthranilic Acid beta-glucuronidase, encoded by 656380.3.3050_56.peg.
- Water + Troglitazone Glucuronide => D-glucuronate + Troglitazone in the cytosol. Troglitazone Glucuronide beta-glucuronidase, encoded by 656380.3.3050_56.peg.
- 2 proton [periplasm] + Nicotinamide adenine dinucleotide - reduced [cytosol] + Nicotinamide adenine dinucleotide phosphate [cytosol] => 2 proton [cytosol] + Nicotinamide adenine dinucleotide [cytosol] + Nicotinamide adenine dinucleotide phosphate - reduced [cytosol]. NAD(P) transhydrogenase, periplasmatic (EC 1.6.1.1), no gene assigned.
- Water + N-(2-Hydroxymethyl-3-Chlorophenyl)-Anthranilic Acid => D-glucuronate + proton + Tolfenamic Acid 2 in the cytosol. N-(2-Hydroxymethyl-3-Chlorophenyl)-Anthranilic Acid beta-glucuronidase, encoded by 656380.3.3050_56.peg.
- Water + N-(2-Hydroxymethyl-3-Chloro-4-Hydroxyphenyl)-Anthranilic Acid => D-glucuronate + proton + Tolfenamic Acid 2A in the cytosol. N-(2-Hydroxymethyl-3-Chloro-4-Hydroxyphenyl)-Anthranilic Acid beta-glucuronidase, encoded by 656380.3.3050_56.peg.
- Water + N-(2-Formyl-3-Chlorophenyl) Anthranilic Acid => D-glucuronate + proton + Tolfenamic Acid 3 in the cytosol. N-(2-Formyl-3-Chlorophenyl) Anthranilic Acid beta-glucuronidase, encoded by 656380.3.3050_56.peg.
- Water + Tolfenamic Acid M4A => D-glucuronate + proton + Tolfenamic Acid 1A in the cytosol. Tolfenamic Acid M4A beta-glucuronidase, encoded by 656380.3.3050_56.peg.
- Water + N-(2-Methyl-3- Chloro-4-Hydroxyphenyl)-Anthranilic Acid => D-glucuronate + proton + Tolfenamic Acid 1A in the cytosol. N-(2-Methyl-3- Chloro-4-Hydroxyphenyl)-Anthranilic Acid beta-glucuronidase, encoded by 656380.3.3050_56.peg.
- Water + Tolfenamic Acid M5A => D-glucuronate + Tolfenamic Acid 1B in the cytosol. Tolfenamic Acid M5A beta-glucuronidase, encoded by 656380.3.3050_56.peg.
- Water + Tolfenamic Acid M5B => D-glucuronate + N-(2-Methyl-3-Chloro-5-Hydroxyphenyl)-Anthranilic Acid in the cytosol. Tolfenamic Acid M5B beta-glucuronidase, encoded by 656380.3.3050_56.peg.
- Water + N-(2-Methyl-3-Chloro-5-Hydroxyphenyl)-Anthranilic Acid => D-glucuronate + proton + Tolfenamic Acid 1B in the cytosol. N-(2-Methyl-3-Chloro-5-Hydroxyphenyl)-Anthranilic Acid beta-glucuronidase, encoded by 656380.3.3050_56.peg.
- Water + N-(2-Carboxy-3-Chlorophenyl)-Anthranilic Acid => D-glucuronate + proton + Tolfenamic Acid 4 in the cytosol. N-(2-Carboxy-3-Chlorophenyl)-Anthranilic Acid beta-glucuronidase, encoded by 656380.3.3050_56.peg.
- Water + N-(2-Methyl-3-Chloro-4-Metoxyphenyl)-Anthranilic Acid => D-glucuronate + proton + Tolfenamic Acid 1X in the cytosol. N-(2-Methyl-3-Chloro-4-Metoxyphenyl)-Anthranilic Acid beta-glucuronidase, encoded by 656380.3.3050_56.peg.
- Water + Telmisartan Glucuronide => D-glucuronate + proton + Telmisartan in the cytosol. Telmisartan Glucuronide beta-glucuronidase, encoded by 656380.3.3050_56.peg.
- Water + Tolcapone N-Acetyl Amino Glucuronide => D-glucuronate + Tolcapone N-Acetyl Amino Metabolite in the cytosol. Tolcapone N-Acetyl Amino Glucuronide beta-glucuronidase, encoded by 656380.3.3050_56.peg.
- Water + Tolcapone Amine Glucuronide => D-glucuronate + Tolcapone Amine Derivative in the cytosol. Tolcapone Amine Glucuronide beta-glucuronidase, encoded by 656380.3.3050_56.peg.
- Water + Tolcapone 3-Beta-D-Glucuronide => D-glucuronate + Tolcapone in the cytosol. Tolcapone 3-Beta-D-Glucuronide beta-glucuronidase, encoded by 656380.3.3050_56.peg.
- Water + Tempol 1-O-Glucuronide And 4-O-Glucoside => D-glucuronate + proton + Tempol 4-O-Glucoside in the cytosol. Tempol 1-O-Glucuronide And 4-O-Glucoside beta-glucuronidase, encoded by 656380.3.3050_56.peg.
- Water + Tempol 4-O-Glucuronide => D-glucuronate + proton + Tempol Hydroxylamine in the cytosol. Tempol 4-O-Glucuronide beta-glucuronidase, encoded by 656380.3.3050_56.peg.
- Water + thiomethyl-sulphoxide-acetaminophen-glucuronide => D-glucuronate + thiomethyl-sulphoxide-conjugate-acetaminophen in the cytosol. thiomethyl-sulphoxide-acetaminophen-glucuronide beta-glucuronidase, encoded by 656380.3.3050_56.peg.
- 2 S-Adenosyl-L-homocysteine + Eltrombopag M3 (Glucuronide Conjugate) + 4 proton + 2 Nicotinamide adenine dinucleotide - reduced => 2 S-Adenosyl-L-methionine + D-glucuronate + 2 Nicotinamide adenine dinucleotide + Sb-611855 (Intermediate Of M3) in the cytosol. Eltrombopag M3 (Glucuronide Conjugate) beta-glucuronidase, encoded by 656380.3.3050_56.peg.
- S-Adenosyl-L-methionine + glucuronide-conjugate of 3-methoxy-acetaminophen + Water => 3-methoxy-acetaminophen + S-Adenosyl-L-homocysteine + D-glucuronate + proton in the cytosol. glucuronide-conjugate of 3-methoxy-acetaminophen beta-glucuronidase, encoded by 656380.3.3050_56.peg.

Genes: 656380.3.3050_56.peg, 656380.3.2237_36.peg, 656380.3.2851_48.peg, 656380.3.966.peg